Organism: Homo sapiens
Category: Metabolite Pathway / Metabolic

Description:
A triglyceride (TG, triacylglycerol, TAG, or triacylglyceride) is an ester derived from glycerol and three fatty acids. Triglycerides are the main constituents of body fat in humans and other animals, as well as vegetable fat. They are also present in the blood to enable the bidirectional transference of adipose fat and blood glucose from the liver, and are a major component of human skin oils. (Wikipedia) De novo biosynthesis of triglycerides is also known as the phosphatidic acid pathway, and it is mainly associated with the liver and adipose tissue. All membrane-localized enzymes are coloured dark green in the image. First, dihydroxyacetone phosphate (or glycerone phosphate) from glycolysis is used by the cytosolic enzyme glycerol-3-phosphate dehydrogenase [NAD(+)] to synthesize sn-glycerol 3-phosphate. Second, the mitochondrial outer membrane enzyme glycerol-3-phosphate acyltransferase esterifies an acyl-group to the sn-1 position of sn-glycerol 3-phosphate to form 1-acyl-sn-glycerol 3-phosphate (lysophosphatidic acid or LPA). The next three steps are localized to the endoplasmic reticulum membrane. The enzyme 1-acyl-sn-glycerol-3-phosphate acyltransferase converts LPA into phosphatidic acid (1,2-diacyl-sn-glycerol 3-phosphate) by esterifying an acyl-group to the sn-2 position of the glycerol backbone. Next, magnesium-dependent phosphatidate phosphatase catalyzes the conversion of phosphatidic acid into diacylglycerol. Last, the enzyme diacylglycerol O-acyltransferase synthesizes triacylglycerol from diacylglycerol and a fatty acyl-CoA.

Reactions and transport:
1. NADH + Dihydroxyacetone phosphate + Hydrogen Ion => NAD + Glycerol 3-phosphate; catalysed by Glycerol-3-phosphate dehydrogenase [NAD(+)], cytoplasmic (GPD1)
2. Palmityl-CoA + Glycerol 3-phosphate => Coenzyme A + LPA(16:0/0:0); catalysed by Glycerol-3-phosphate acyltransferase 1, mitochondrial (GPAM)
3. Myristoleoyl-CoA + LPA(16:0/0:0) => Coenzyme A + PA(16:0/14:1(9Z)); catalysed by 1-acyl-sn-glycerol-3-phosphate acyltransferase alpha (AGPAT1)
4. Water + PA(16:0/14:1(9Z)) => DG(16:0/14:1(9Z)/0:0) + Phosphate; catalysed by Phosphatidate phosphatase LPIN1 (LPIN1)
5. Clupanodonoyl-CoA + DG(16:0/14:1(9Z)/0:0) => Coenzyme A + TG(16:0/14:1(9Z)/22:5(7Z,10Z,13Z,16Z,19Z)); catalysed by Diacylglycerol O-acyltransferase 1 (DGAT1)

Linked pathways:
Glycolysis via Dihydroxyacetone phosphate

Proteins:
Glycerol-3-phosphate acyltransferase 1, mitochondrial (GPAM, Q9HCL2); Glycerol-3-phosphate dehydrogenase [NAD(+)], cytoplasmic (GPD1, P21695); 1-acyl-sn-glycerol-3-phosphate acyltransferase alpha (AGPAT1, Q99943); Diacylglycerol O-acyltransferase 1 (DGAT1, O75907); Phosphatidate phosphatase LPIN1 (LPIN1, Q14693)

Metabolites:
Clupanodonoyl-CoA; Coenzyme A; DG(16:0/14:1(9Z)/0:0); Dihydroxyacetone phosphate; Glycerol 3-phosphate; Hydrogen Ion; LPA(16:0/0:0); Myristoleoyl-CoA; NAD; NADH; PA(16:0/14:1(9Z)); Palmityl-CoA; Phosphate; TG(16:0/14:1(9Z)/22:5(7Z,10Z,13Z,16Z,19Z)); Water

References:
PMID 18238778, PMID 21873652, PMID 16214399, PMID 8944226, PMID 24549054, PMID 7772607, PMID 14702039, PMID 17974005

Pathway: De Novo Triacylglycerol Biosynthesis TG(16:0/14:1(9Z)/22:5(7Z,10Z,13Z,16Z,19Z)) (SMP0017787, PW018662)